One subsystem of B_thetaiotaomicron_VPI5482 (cumbof/muODE), a genome-scale metabolic model of an organism or community that the file does not name: 8 reactions and 13 genes.

1. chitobiose N-acetylglucosaminohydrolase, EC 3.2.1.52
   H2O + Chitobiose => 2 N-Acetyl-D-glucosamine  (cytosol)
   Genes: NC_004663_1_1083 or NC_004663_1_1662 or NC_004663_1_1668 or NC_004663_1_2516 or NC_004663_1_3256 or NC_004663_1_3691 or NC_004663_1_3971 or NC_004663_1_4451 or NC_004663_1_4506 or NC_004663_1_467 or NC_004663_1_468 or NC_004663_1_4799 or NC_004663_1_514
   KEGG R00022, R06141; MetaNetX MNXR95628

2. beta-D-Galactosyl-1,4-beta-D-glucosylceramide N-acetylhexosaminohydrolase, EC 3.2.1.52
   H2O + GA2 => LacCer + N-Acetyl-D-chondrosamine  (cytosol)
   Genes: NC_004663_1_1083 or NC_004663_1_1662 or NC_004663_1_1668 or NC_004663_1_2516 or NC_004663_1_3256 or NC_004663_1_3691 or NC_004663_1_3971 or NC_004663_1_4451 or NC_004663_1_4506 or NC_004663_1_467 or NC_004663_1_468 or NC_004663_1_4799 or NC_004663_1_514
   KEGG R03492, R06001; MetaNetX MNXR108207

3. Trihexosylceramide N-acetylhexosaminohydrolase, EC 3.2.1.52
   H2O + Globoside => N-Acetyl-D-chondrosamine + Trihexosylceramide  (cytosol)
   Genes: NC_004663_1_1083 or NC_004663_1_1662 or NC_004663_1_1668 or NC_004663_1_2516 or NC_004663_1_3256 or NC_004663_1_3691 or NC_004663_1_3971 or NC_004663_1_4451 or NC_004663_1_4506 or NC_004663_1_467 or NC_004663_1_468 or NC_004663_1_4799 or NC_004663_1_514
   KEGG R04184, R05963; MetaNetX MNXR108717

4. N-Acetyl-D-galactosaminyl-(N-acetylneuraminyl)-D-galactosyl-D- glucosylceramide N-acetylhexosaminohydrolase, EC 3.2.1.52
   H2O + GM2 => N-Acetyl-D-chondrosamine + GM3  (cytosol)
   Genes: NC_004663_1_1083 or NC_004663_1_1662 or NC_004663_1_1668 or NC_004663_1_2516 or NC_004663_1_3256 or NC_004663_1_3691 or NC_004663_1_3971 or NC_004663_1_4451 or NC_004663_1_4506 or NC_004663_1_467 or NC_004663_1_468 or NC_004663_1_4799 or NC_004663_1_514
   KEGG R04586, R06004; MetaNetX MNXR108983

5. chitobiose N-acetylglucosaminohydrolase, EC 3.2.1.52
   H2O + Chitobiose => 2 N-Acetyl-beta-D-glucosamine  (cytosol)
   Genes: NC_004663_1_1083 or NC_004663_1_1662 or NC_004663_1_1668 or NC_004663_1_2516 or NC_004663_1_3256 or NC_004663_1_3691 or NC_004663_1_3971 or NC_004663_1_4451 or NC_004663_1_4506 or NC_004663_1_467 or NC_004663_1_468 or NC_004663_1_4799 or NC_004663_1_514

6. beta-D-Galactosyl-1,4-beta-D-glucosylceramide N-acetylhexosaminohydrolase, EC 3.2.1.52
   H2O + GA2 => LacCer + N-Acetyl-beta-D-galactosamine  (cytosol)
   Genes: NC_004663_1_1083 or NC_004663_1_1662 or NC_004663_1_1668 or NC_004663_1_2516 or NC_004663_1_3256 or NC_004663_1_3691 or NC_004663_1_3971 or NC_004663_1_4451 or NC_004663_1_4506 or NC_004663_1_467 or NC_004663_1_468 or NC_004663_1_4799 or NC_004663_1_514

7. Trihexosylceramide N-acetylhexosaminohydrolase, EC 3.2.1.52
   H2O + Globoside => Trihexosylceramide + N-Acetyl-beta-D-galactosamine  (cytosol)
   Genes: NC_004663_1_1083 or NC_004663_1_1662 or NC_004663_1_1668 or NC_004663_1_2516 or NC_004663_1_3256 or NC_004663_1_3691 or NC_004663_1_3971 or NC_004663_1_4451 or NC_004663_1_4506 or NC_004663_1_467 or NC_004663_1_468 or NC_004663_1_4799 or NC_004663_1_514

8. N-Acetyl-D-galactosaminyl-(N-acetylneuraminyl)-D-galactosyl-D- glucosylceramide N-acetylhexosaminohydrolase, EC 3.2.1.52
   H2O + GM2 => GM3 + N-Acetyl-beta-D-galactosamine  (cytosol)
   Genes: NC_004663_1_1083 or NC_004663_1_1662 or NC_004663_1_1668 or NC_004663_1_2516 or NC_004663_1_3256 or NC_004663_1_3691 or NC_004663_1_3971 or NC_004663_1_4451 or NC_004663_1_4506 or NC_004663_1_467 or NC_004663_1_468 or NC_004663_1_4799 or NC_004663_1_514

Genes: NC_004663_1_1083, NC_004663_1_1662, NC_004663_1_1668, NC_004663_1_2516, NC_004663_1_3256, NC_004663_1_3691, NC_004663_1_3971, NC_004663_1_4451, NC_004663_1_4506, NC_004663_1_467, NC_004663_1_468, NC_004663_1_4799, NC_004663_1_514

Subsystem: peptidoglycan recycling II